Bisphenol degradation in Escherichia coli O81 (strain ED1a)
Subsystem of Path2Models BMID000000141220, a genome-scale metabolic model of Escherichia coli O81 (strain ED1a). It holds 1 reaction and 1 gene.
The model assigns no subsystems; reactions are grouped by the KEGG pathway of their KEGG reaction, so a group may be only a fragment of its pathway. Arrows are two-way because the pipeline did not curate directions.

1. R09105 (MNXR18600_i), EC 3.1.1.-
   H(+) + 4-hydroxybenzoate + hydroquinone <-> 4-Hydroxyphenyl-4-hydroxybenzoate + H2O  (intracellular)
   Genes: ECED1_0499